One subsystem of Lactobacillus_brevis_EW_SEED_model (opencobra/COBRA.papers), a genome-scale metabolic model of Levilactobacillus brevis EW: 9 reactions and 11 genes.
The model file names no subsystems; reactions are grouped by the subsystem or pathway that their identifiers have in BiGG, VMH, KEGG or MetaCyc, so a group may be only a fragment of its pathway.

reaction | equation | compartment | EC | gene rule | PMID
L-glutamate 5-semialdehyde dehydratase (spontaneous) | L-Glutamate5-semialdehyde -> H2O + H+ + 1-Pyrroline-5-carboxylate | cytosol_0 | - | unknown gene | -
L-Proline:NADP+ 5-oxidoreductase | NADP + L-Proline <-> NADPH + 2 H+ + 1-Pyrroline-5-carboxylate | cytosol_0 | 1.5.1.2 | LBLWJ_RS0104835 | -
L-Proline:NAD+ 5-oxidoreductase | NAD + L-Proline <-> NADH + 2 H+ + 1-Pyrroline-5-carboxylate | cytosol_0 | 1.5.1.2 | LBLWJ_RS0104835 | -
L-Arginine iminohydrolase | H2O + L-Arginine -> NH3 + Citrulline | cytosol_0 | 3.5.3.6 | LBLWJ_RS0103905 or LBLWJ_RS0109895 | -
N2-Acetyl-L-ornithine amidohydrolase | H2O + N-Acetylornithine <-> Acetate + Ornithine | cytosol_0 | 3.5.1.14, 3.5.1.16 | LBLWJ_RS0101410 or LBLWJ_RS0106370 or LBLWJ_RS0108100 or LBLWJ_RS0106705 | -
Carbamoyl-phosphate:L-ornithine carbamoyltransferase | Ornithine + Carbamoylphosphate -> Phosphate + H+ + Citrulline | cytosol_0 | 2.1.3.3 | LBLWJ_RS0109900 | -
4-Aminobutyraldehyde:NAD+ oxidoreductase | H2O + NADP + 4-Aminobutanal -> NADPH + 2 H+ + GABA | cytosol_0 | 1.2.1.3 | LBLWJ_RS0107250 | -
4-aminobutanal:NAD+ 1-oxidoreductase | H2O + NAD + 4-Aminobutanal -> NADH + 2 H+ + GABA | cytosol_0 | 1.2.1.-, 1.2.1.19, 1.2.1.3 | LBLWJ_RS0107250 | -
Agmatine iminohydrolase | H2O + Agmatine -> NH3 + N-Carbamoylputrescine | cytosol_0 | 3.5.3.12 | LBLWJ_RS0108505 or LBLWJ_RS0108495 | -

Subsystem: Arginine and proline metabolism